Thiamine metabolism in Acinetobacter baumannii (strain SDF)
Subsystem of Path2Models BMID000000140661, a genome-scale metabolic model of Acinetobacter baumannii (strain SDF). It holds 11 reactions and 14 genes.
The model assigns no subsystems; reactions are grouped by the KEGG pathway of their KEGG reaction, so a group may be only a fragment of its pathway. Arrows are two-way because the pipeline did not curate directions.

1. Thiamin hydrolase (MNXR59331_i), EC 3.5.99.2
   H2O + Thiamine ⇌ H(+) + 4-amino-5-hydroxymethyl-2-methylpyrimidine + 5-(2-hydroxyethyl)-4-methylthiazole  (intracellular)
   Genes: ABSDF3398
   KEGG R02133

2. R03472 (MNXR15334_i)
   4-amino-5-hydroxymethyl-2-methylpyrimidine ⇌ 5-amino-1-(5-phosphonato-D-ribosyl)imidazol-3-ium  (intracellular)
   Genes: ABSDF3281
   KEGG R03472

3. ATP:4-amino-5-hydroxymethyl-2-methylpyrimidine 5-phosphotransferase (MNXR2985_i), EC 2.7.1.49
   H(+) + ADP + 4-amino-2-methyl-5-phosphonatomethylpyrimidine(2-) ⇌ ATP + 4-amino-5-hydroxymethyl-2-methylpyrimidine  (intracellular)
   Genes: ABSDF2637
   KEGG R03471

4. ATP:4-methyl-5-(2-hydroxyethyl)-thiazole 2-phosphotransferase (MNXR2946_i), EC 2.7.1.50
   H(+) + ADP + 4-methyl-5-(2-phosphonatooxyethyl)thiazole(2-) ⇌ ATP + 5-(2-hydroxyethyl)-4-methylthiazole  (intracellular)
   Genes: ABSDF1644 or MetaCyc_GCL9_3691_MONOMER
   KEGG R04448

5. glycine oxidase (MNXR17317_i), EC 1.4.3.19
   2-iminoacetate ⇌ glycine  (intracellular)
   Genes: ABSDF2526
   KEGG R07463

6. L-cysteine:[ThiI] sulfurtransferase (MNXR48815_i), EC 2.8.1.7
   L-cysteine zwitterion + [Enzyme]-cysteine ⇌ L-alanine zwitterion + [Enzyme]-S-sulfanylcysteine  (intracellular)
   Genes: ABSDF1853
   KEGG R07460

7. ATP:4-amino-2-methyl-5-phosphomethylpyrimidine phosphotransferase (MNXR55840_i), EC 2.7.4.7
   2-Methyl-4-amino-5-hydroxymethylpyrimidine diphosphate + ADP ⇌ ATP + 4-amino-2-methyl-5-phosphonatomethylpyrimidine(2-)  (intracellular)
   Genes: ABSDF2637 or MetaCyc_GCL9_3688_MONOMER
   KEGG R04509

8. 2-methyl-4-amino-5-hydroxymethylpyrimidine-diphosphate:4-methyl-5-(2-phosphoethyl)-thiazole 2-methyl-4-aminopyridine-5-methenyltransferase (MNXR55960_i), EC 2.5.1.3
   H(+) + 2-Methyl-4-amino-5-hydroxymethylpyrimidine diphosphate + 4-methyl-5-(2-phosphonatooxyethyl)thiazole(2-) ⇌ diphosphate(3-) + thiamine(1+) monophosphate(2-)  (intracellular)
   Genes: ABSDF1078 or MetaCyc_GCL9_1398_MONOMER
   KEGG R03223

9. ATP:thiamin-phosphate phosphotransferase (MNXR55959_i), EC 2.7.4.16
   ATP + thiamine(1+) monophosphate(2-) ⇌ ADP + Thiamine diphosphate  (intracellular)
   Genes: ABSDF3570 or MetaCyc_GCL9_3690_MONOMER
   KEGG R00617

10. Thiamin diphosphate phosphohydrolase (MNXR55934_i), EC 3.6.1.15
   H2O + Thiamine diphosphate ⇌ H(+) + thiamine(1+) monophosphate(2-) + phosphate  (intracellular)
   Genes: ABSDF3570
   KEGG R00615

11. 1-Deoxy-D-xylulose-5-phosphate pyruvate-lyase (carboxylating) (MNXR1819_i), EC 2.2.1.7
   H(+) + pyruvate + D-glyceraldehyde 3-phosphate ⇌ CO(2) + 1-deoxy-D-xylulose 5-phosphate(2-)  (intracellular)
   Genes: ABSDF0389 or MetaCyc_GCL9_3035_MONOMER
   KEGG R05636